ubiquinol-8 biosynthesis (eukaryotic) in Bacteroidales bacterium UBA1458
Subsystem of 1950410.0 (lanl/friendlyNets), a genome-scale metabolic model of Bacteroidales bacterium UBA1458. It holds 3 reactions.
The model file names no subsystems; reactions are grouped by the subsystem or pathway that their identifiers have in BiGG, VMH, KEGG or MetaCyc, so a group may be only a fragment of its pathway.

1. RXN-9277 (rxn25474_c0), EC 1.14.13.-
   NADPH + O2 + H+ + 3-Octaprenyl-4-hydroxybenzoate => 3,4-dihydroxy-5-all-trans-octaprenylbenzoate + H2O + NADP  (cytosol)

2. 3-octaprenyl-4,5-dihydroxybenzoate methyltransferase (rxn22114_c0), EC 2.1.1.114
   S-Adenosyl-L-methionine + 3,4-dihydroxy-5-all-trans-octaprenylbenzoate => S-Adenosyl-homocysteine + H+ + 3-(3,7,11,15,19,23-octamethyltetracosa-2,6,10,14,18,22-hexaenyl) -4-hydroxy-5-methoxy-benzoic acid  (cytosol)

3. RXN-9283 (rxn25479_c0), EC 4.1.1.-
   3-(3,7,11,15,19,23-octamethyltetracosa-2,6,10,14,18,22-hexaenyl) -4-hydroxy-5-methoxy-benzoic acid + H+ => CO2 + 2-Octaprenyl-6-methoxyphenol  (cytosol)